# Galactose metabolism - Helicobacter pylori Shi169
KEGG pathway hhq00052
Organism: Helicobacter pylori Shi169 (Prokaryotes > Bacteria > Campylobacterota > Helicobacter)
The steps and any description are KEGG's general ones. This genome's genes are matched to them by orthology.
Only part of this genome's gene assignments is listed here.
Class: Metabolism > Carbohydrate metabolism

Reactions
  UDP-alpha-D-galactose <=> UDP-glucose. UDP-glucose <=> UDP-alpha-D-galactose (R00291, EC 5.1.3.2). Catalysed by UDP-glucose 4-epimerase: HPSH169_05395.
  alpha-D-Glucose <=> alpha-D-Glucose 6-phosphate. ATP + alpha-D-Glucose <=> ADP + alpha-D-Glucose 6-phosphate (R01786, EC 2.7.1.2). Catalysed by glucokinase: glk (HPSH169_05440).
  D-Glucose 1-phosphate <=> UDP-glucose. UTP + D-Glucose 1-phosphate <=> Diphosphate + UDP-glucose (R00289, EC 2.7.7.9). Catalysed by UTP--glucose-1-phosphate uridylyltransferase: HPSH169_03315.
  D-Glucose 1-phosphate <=> alpha-D-Glucose 6-phosphate (R00959, EC 5.4.2.2). Catalysed by phosphomannomutase / phosphoglucomutase: HPSH169_06345.
